Pathway: beta-Lactam resistance - Variovorax sp. EBFNA2
KEGG pathway vae01501
Organism: Variovorax sp. EBFNA2 (Prokaryotes > Bacteria > Betaproteobacteria > Variovorax)
Genes are placed on KEGG's reference pathway by orthology. The organism may not use every step.
Only part of this genome's gene assignments is listed here.
Class: Human Diseases > Drug resistance: antimicrobial

The beta-lactam antibiotics are the most widely used group of antibiotics, which exert their effect by interfering with the structural crosslinking of peptidoglycans in bacterial cell walls. Over the past decades, a rapid increase in the number of beta-lactam-resistant clinical isolates is observed. Bacterial resistance to beta-lactam antibiotics can be achieved by any of the following strategies: producing inactivating enzymes called beta-lactamases, altering the beta-lactam targets of penicillin-binding proteins (PBPs), reducing transport of beta-lactams into the periplasmic space via changes in porins, and using the mechanisms for exclusion of beta-lactams by way of efflux pumps. Resistance may result from intrinsic properties of organisms, through gene mutations, and through plasmid- and transposon-specified genes.

Interactions and regulation (reference wiring, genes placed by orthology)
  Key: -> activation, -| inhibition, => induced expression, =| repressed expression, --- binding, -+- dissociation, ..> indirect effect, -/- lost interaction, ... state change.
  bla -| beta-Lactam antibiotics
  beta-Lactam antibiotics -| RZE79_00125 [mrcA]; mrdA; the complex of RZE79_13630 [acrA]/RZE79_25245 [acrA] + RZE79_17195 [tolC]/RZE79_22050 [tolC]
  beta-Lactam antibiotics -> RZE79_01595 [ampG]; RZE79_30985 [oppD] (indirect effect)

Genes
  RZE79_13630: efflux RND transporter periplasmic adaptor subunit [K03585]
  RZE79_25245: efflux RND transporter periplasmic adaptor subunit [K03585]
  RZE79_00125: penicillin-binding protein 1A [K05366; EC 2.4.99.28, 3.4.16.4]
  mrdA (RZE79_01665): penicillin-binding protein 2 [K05515; EC 3.4.16.4]
  mrdA (RZE79_09410): penicillin-binding protein 2 [K05515; EC 3.4.16.4]
  RZE79_01595: AmpG family muropeptide MFS transporter [K08218]
  RZE79_17195: TolC family protein [K12340]
  RZE79_22050: TolC family outer membrane protein [K12340]
  RZE79_30985: ABC transporter ATP-binding protein [K15583]
  bla (RZE79_12470): beta-lactamase class A [K17836; EC 3.5.2.6]
